One subsystem of KBase model GCF_002222615.2, a genome-scale metabolic model of Bacteroides caccae: 7 reactions and 11 genes.
The model file names no subsystems; reactions are grouped by the subsystem or pathway that their identifiers have in BiGG, VMH, KEGG or MetaCyc, so a group may be only a fragment of its pathway.

reaction | equation | compartment | EC | gene rule | PMID
dTTP:alpha-D-glucose-1-phosphate thymidylyltransferase | Glucose-1-phosphate + TTP <=> PPi + dTDPglucose | cytosol | 2.7.7.24 | CGC64_RS17950 | -
dTDPglucose 4,6-hydro-lyase | dTDPglucose => H2O + dTDP-4-oxo-6-deoxy-D-glucose | cytosol | 4.2.1.46 | CGC64_RS17945 | -
dTDP-4-dehydro-6-deoxy-D-glucose 3,5-epimerase | dTDP-4-oxo-6-deoxy-D-glucose <=> dTDP-4-oxo-L-rhamnose | cytosol | 5.1.3.13 | CGC64_RS13045 and CGC64_RS13435 | -
dTDP-6-deoxy-L-mannose:NADP+ 4-oxidoreductase | NADP + dTDP-rhamnose <=> NADPH + H+ + dTDP-4-oxo-L-rhamnose | cytosol | 1.1.1.133 | CGC64_RS16735 and CGC64_RS12650 | -
1D-myo-Inositol 3-phosphate phosphohydrolase | H2O + Inositol 3-phosphate => Phosphate + L-Inositol | cytosol | 3.1.3.25 | CGC64_RS02380 | -
myo-Inositol:NAD+ 2-oxidoreductase | NAD + L-Inositol <=> NADH + H+ + 2-Inosose | cytosol | 1.1.1.18 | CGC64_RS00075 and CGC64_RS00080 | -
ATP:D-glucose 6-phosphotransferase | ATP + D-Glucose <=> ADP + H+ + D-glucose-6-phosphate | cytosol | 2.7.1.1, 2.7.1.2 | CGC64_RS01135 or CGC64_RS17245 | -

Genes: CGC64_RS13045, CGC64_RS13435, CGC64_RS17945, CGC64_RS00075, CGC64_RS00080, CGC64_RS17950, CGC64_RS02380, CGC64_RS01135, CGC64_RS17245, CGC64_RS16735, CGC64_RS12650

Subsystem: Streptomycin biosynthesis